AGORA2 Salmonella enterica subsp enterica serovar Newport str CVM 19449: Miscellaneous
Organism: Salmonella enterica subsp enterica serovar Newport str CVM 19449
17 reactions and 30 genes.

reaction | equation | compartment | EC | gene rule | PMID
ADP:alpha-D-aldose-1-phosphate adenylyltransferase | ADP + beta-L-Aldose 1-phosphate <=> ADP-aldose + phosphate | cytosol | - | WP_001092268.1 | -
Amide hydrolase | Amide + H2O <=> R total + Ammonium | cytosol | - | WP_000800202.1 or SEEN449_RS30425 | -
cyclic 2,3-diphosphoglycerate synthase | 2,3-bisphosphonato-D-glycerate(5-) + ATP + H+ <=> ADP + Cyclic 2,3-bisphospho-D-glycerate + phosphate | cytosol | - | WP_001219244.1 or SEEN449_RS41300 | -
D-Glyceraldehyde 3-phosphate phosphatase | L-arginine + Glyceraldehyde 3-phosphate <=> H+ + L-N2-(2-Carboxyethyl)arginine + phosphate | cytosol | - | SEEN449_RS37900 or WP_000357288.1 | -
Carboxylic Acid Dissociation | CO2 + H2O <=> H+ + Bicarbonate | cytosol | 4.2.1.1 | SEEN449_RS29950 or WP_000651591.1 | -
Peptidylproline Cis-Trans-Isomerase | Peptidylproline-(Omega=0) <=> Peptidylproline-(Omega=180) | cytosol | 5.2.1.8 | WP_000861341.1 or WP_000969434.1 | -
Aminoacyl-tRNA Aminoacylhydrolase | N-Substituted-Aminoacyl-tRNA + H2O => N-Substituted-Amino-Acid + tRNA | cytosol | 3.1.1.29 | SEEN449_RS25180 | -
S-Adenosyl-L-Methionine:2- (3-Carboxy-3-Aminopropyl)-L-Histidine Methyltransferase | Peptide-2-[3-Carboxy-3-(Methylammonio)Propyl]-L-Histidine + S-Adenosyl-L-homocysteine + H+ <=> Peptide-2-(3-Carboxy-3-Aminopropyl)-L-Histidine + S-Adenosyl-L-methionine | cytosol | 2.1.1.98 | WP_000068733.1 | -
2-Oxo-acid carboxy-lyase | 2-Oxocarboxylate + H+ <=> Aldehyde + CO2 | cytosol | - | SEEN449_RS32540 | -
primary_alcohol:NAD+ oxidoreductase | Primary alcohol + NAD+ <=> Aldehyde + H+ + NADH | cytosol | - | SEEN449_RS27620 or SEEN449_RS30840 or WP_000645183.1 or WP_000152553.1 or SEEN449_RS28500 or WP_000864926.1 | -
alcohol:NAD+ oxidoreductase | 2-Hydroxymethylnaphthalene + NAD+ <=> 2-Naphthaldehyde + H+ + NADH | cytosol | - | SEEN449_RS28500 or WP_000864926.1 or WP_000152553.1 or WP_000645183.1 or SEEN449_RS30840 or SEEN449_RS27620 | -
alcohol:NAD+ oxidoreductase | 1-Hydroxymethylnaphthalene + NAD+ <=> 1-Naphthaldehyde + H+ + NADH | cytosol | - | SEEN449_RS30840 or WP_000645183.1 or SEEN449_RS27620 or WP_000864926.1 or SEEN449_RS28500 or WP_000152553.1 | -
Orthophosphoric-monoester phosphohydrolase (alkaline optimum) | H2O + Phosphate monoester <=> H+ + alcohol + phosphate | cytosol | - | WP_031606651.1 or WP_000985571.1 or WP_000217910.1 | -
NAD+:peptide-diphthamide N-(ADP-D-ribosyl)transferase | NAD+ + Peptide diphthamide <=> H+ + Nicotinamide + Peptide N-(ADP-D-ribosyl)diphthamide | cytosol | - | WP_000477838.1 or SEEN449_RS26800 | -
[Acetyl-CoA carboxylase] phosphate phosphohydrolase | [Acetyl-CoA carboxylase] phosphate + H2O <=> [Acetyl-CoA carboxylase] + H+ + phosphate | cytosol | - | WP_000482226.1 | -
Peroxidase (Multiple Substrates) | Hydrogen peroxide + methanol => formaldehyde + 2 H2O | cytosol | 1.11.1.21, 1.11.1.6, 1.11.1.7 | (SEEN449_RS30360 or WP_000019089.1 or SEEN449_RS44520) or (SEEN449_RS30360 or WP_000244731.1) | -
Secondary_alcohol:NAD+ oxidoreductase | Secondary alcohol + NAD+ <=> H+ + Ketone + NADH | cytosol | - | SEEN449_RS28500 or WP_000864926.1 or WP_000152553.1 or WP_000645183.1 or SEEN449_RS30840 or SEEN449_RS27620 | -

Genes: WP_001092268.1, WP_000800202.1, SEEN449_RS30425, WP_001219244.1, SEEN449_RS41300, SEEN449_RS37900, WP_000357288.1, SEEN449_RS29950, WP_000651591.1, WP_000861341.1, WP_000969434.1, SEEN449_RS25180, WP_000068733.1, SEEN449_RS32540, SEEN449_RS28500, WP_000864926.1, WP_000152553.1, WP_000645183.1, SEEN449_RS30840, SEEN449_RS27620, WP_031606651.1, WP_000985571.1, WP_000217910.1, WP_000477838.1, SEEN449_RS26800, WP_000482226.1, SEEN449_RS30360, WP_000019089.1, SEEN449_RS44520, WP_000244731.1